One subsystem of AGORA2 Streptococcus agalactiae LADL 90 503, a genome-scale metabolic model of Streptococcus agalactiae LADL 90 503, version 2.01: 8 reactions and 17 genes.

1. Carbamoyl-Phosphate Synthase (Glutamine-Hydrolysing), EC 6.3.5.5
   2 ATP + L-glutamine + H2O + Bicarbonate => 2 ADP + Carbamoyl phosphate + L-glutamate + 2 H+ + phosphate  (cytosol)
   Genes: 1266066.3.1762_1.peg or 1266066.3.1763_4.peg or 1266066.3.852_1.peg or 1266066.3.853_4.peg

2. aspartate carbamoyltransferase, EC 2.1.3.2
   L-aspartate + Carbamoyl phosphate => N-Carbamoyl-L-aspartate + H+ + phosphate  (cytosol)
   Genes: 1266066.3.1764_5.peg

3. Dihydroorotase, EC 3.5.2.3
   (S)-dihydroorotate + H2O <=> N-Carbamoyl-L-aspartate + H+  (cytosol)
   Genes: 1266066.3.1765_6.peg

4. CTP Synthase (Glutamine), EC 6.3.4.2
   ATP + L-glutamine + H2O + UTP => ADP + CTP + L-glutamate + 2 H+ + phosphate  (cytosol)
   Genes: 1266066.3.1046_19.peg

5. Fumarate dependent DHORD, EC 1.3.98.1
   (S)-dihydroorotate + Fumarate => Orotate + Succinate  (cytosol)
   Genes: 1266066.3.369_9.peg

6. Orotidine-5-phosphate pyrophosphate phosphoribosyltransferase, EC 2.4.2.10
   Orotate + 5-Phospho-alpha-D-ribose 1-diphosphate => Orotidine 5-phosphate + Diphosphate  (cytosol)
   Genes: 1266066.3.1766_13.peg

7. Orotidine-5-Phosphate Decarboxylase, EC 4.1.1.23
   H+ + Orotidine 5-phosphate => CO2 + UMP  (cytosol)
   Genes: 1266066.3.1767_14.peg

8. yUMP synthetase, EC 4.2.1.70
   alpha-D-Ribose 5-phosphate + uracil <=> H2O + Pseudouridine 5-phosphate  (cytosol)
   Genes: (GBS90503_RS06570 and GBS90503_RS07425) or (unknown gene and (GBS90503_RS04360 or GBS90503_RS05890) and (WP_001222204.1 or GBS90503_RS10110) and unknown gene and GBS90503_RS07280 and unknown gene)

Subsystem: Pyrimidine synthesis